Transport, Outer Membrane in an organism or community that the file does not name
Subsystem of SRR9206458.asm1 (Gibbons-Lab/2021_microbiome_course_data), a genome-scale metabolic model of an organism or community that the file does not name. It holds 22 reactions and 7 genes.
The model file names no subsystems; reactions are grouped by the subsystem or pathway that their identifiers have in BiGG, VMH, KEGG or MetaCyc, so a group may be only a fragment of its pathway.

- 1,4-alpha-D-glucan [extracellular space] -> 1,4-alpha-D-glucan [periplasm]. 1,4-alpha-D-glucan transport via diffusion (extracellular to periplasm) irreversible (EC 2.4.1.161), no gene assigned.
- Ampicillin [extracellular space] <-> Ampicillin [periplasm]. Ampicilin transport  extracellular, no gene assigned.
- L-Carnosine [extracellular space] <-> L-Carnosine [periplasm]. L Carnosine transport via diffusion  extracellular to periplasm, no gene assigned.
- Chloramphenicol [periplasm] + H+ [periplasm] -> Chloramphenicol [extracellular space] + H+ [cytosol]. Chloramphenicol transport via TolC system, encoded by k141_51_492 or (k141_35_47 and k141_51_71) or (k141_35_45 and k141_46_119 and k141_51_71).
- Deoxyadenosine [extracellular space] <-> Deoxyadenosine [periplasm]. Deoxyadenosine transport via diffusion (extracellular to periplasm), no gene assigned.
- Deoxycytidine [extracellular space] <-> Deoxycytidine [periplasm]. Deoxycytidine transport via diffusion (extracellular to periplasm), no gene assigned.
- Doxorubicin [periplasm] + H+ [periplasm] -> Doxorubicin [extracellular space] + H+ [cytosol]. Doxorubicin transport via TolC system, encoded by k141_35_47 and k141_51_71.
- Deoxyuridine [extracellular space] <-> Deoxyuridine [periplasm]. Deoxyuridine transport via diffusion (extracellular to periplasm), no gene assigned.
- Fe(III)dicitrate [extracellular space] + H+ [periplasm] -> Fe(III)dicitrate [periplasm] + H+ [cytosol]. Ferric-dicitrate transport via ton system (extracellular), encoded by k141_31_108.
- Fe-enterobactin [extracellular space] + H+ [periplasm] -> Fe-enterobactin [periplasm] + H+ [cytosol]. Fe-enterobactin transport via ton system (extracellular), encoded by k141_31_108.
- Fusidic acid [periplasm] + H+ [periplasm] -> Fusidic acid [extracellular space] + H+ [cytosol]. Fusidic acid transport via TolC system, encoded by k141_35_47 and k141_51_71.
- Inosine [extracellular space] <-> Inosine [periplasm]. Inosine transport via diffusion (extracellular to periplasm), no gene assigned.
- M-Xylene [extracellular space] <-> M-Xylene [periplasm]. M xylene  outer membrane porin transport, no gene assigned.
- Pentanesulfonate [extracellular space] <-> Pentanesulfonate [periplasm]. Pentasulfonate transport via diffusion  extracellular to periplasm, no gene assigned.
- H+ [periplasm] + Protoheme [extracellular space] -> H+ [cytosol] + Protoheme [periplasm]. Heme ton dependend transport system  extracellular to periplasm, encoded by k141_51_399.
- P-methyltoluene [extracellular space] <-> P-methyltoluene [periplasm]. P xylene  outer membrane porin transport, no gene assigned.
- H+ [periplasm] + Salmochelin-S4-Fe-III [extracellular space] -> H+ [cytosol] + Salmochelin-S4-Fe-III [periplasm]. Salmochelin S4 Fe III transport via ton system extracellular, encoded by k141_51_399.
- 2 4 6 Trinitrotoluene [extracellular space] -> 2 4 6 Trinitrotoluene [periplasm]. Trinitrotoluene transport via diffusion  extracellular to periplasm  irreversible, no gene assigned.
- Toluene [extracellular space] <-> Toluene [periplasm]. Toluene  outer membrane porin transport, no gene assigned.
- H+ [periplasm] + Tetracycline [periplasm] -> H+ [cytosol] + Tetracycline [extracellular space]. Tetracycline transport via TolC system, encoded by k141_51_492 or (k141_35_47 and k141_51_71) or (k141_35_45 and k141_46_119 and k141_51_71).
- Novobiocin [extracellular space] <-> Novobiocin [periplasm]. Novobiocin transport via diffusion (extracellular to periplasm), spontaneous (no gene).
- H+ [periplasm] + Novobiocin [periplasm] -> H+ [cytosol] + Novobiocin [extracellular space]. Novobiocin transport via TolC system, encoded by k141_35_47 and k141_51_71.

Genes: k141_51_492, k141_35_47, k141_51_71, k141_35_45, k141_46_119, k141_31_108, k141_51_399